ubiquinol-6 biosynthesis from 4-aminobenzoate (yeast) in an organism or community that the file does not name
Subsystem of filtered-Reactions.tbl (DriesClose/Validation-PaRMMoSaHN), a genome-scale metabolic model of an organism or community that the file does not name. It holds 4 reactions and 1 gene.

1. rxn03391 (rxn03391_c0), EC 2.1.1.201
   S-Adenosyl-L-methionine + 2-Hexaprenyl-6-methoxy-1,4-benzoquinone -> H+ + S-Adenosyl-homocysteine + 2-Hexaprenyl-3-methyl-6-methoxy-1,4-benzoquinone  (cytosol)
   Genes: MAHDIM_09405

2. rxn03397_c0, EC 2.1.1.201
   S-Adenosyl-L-methionine + 2-Octaprenyl-6-methoxy-1,4-benzoquinone -> H+ + S-Adenosyl-homocysteine + 2-Octaprenyl-3-methyl-6-methoxy-1,4-benzoquinone  (cytosol)
   Genes: MAHDIM_09405

3. 2-Octaprenyl-6-methoxy-benzoquinol methylase (rxn09039_c0), EC 2.1.1.201
   S-Adenosyl-L-methionine + 2-Octaprenyl-6-methoxy-1,4-benzoquinol -> H+ + S-Adenosyl-homocysteine + 2-Octaprenyl3-methyl-6-methoxy- 1,4-benzoquinol  (cytosol)
   Genes: MAHDIM_09405

4. R08774 (rxn15783_c0), EC 2.1.1.201
   S-Adenosyl-L-methionine + 2-Polyprenyl-6-methoxy-1,4-benzoquinone -> H+ + S-Adenosyl-homocysteine + 2-Polyprenyl-3-methyl-6-methoxy-1,4-benzoquinone  (cytosol)
   Genes: MAHDIM_09405